KBase model GCF_000196035.1: Riboflavin metabolism
Organism: Listeria monocytogenes EGD-e
9 reactions and 2 genes.
The model file names no subsystems; reactions are grouped by the subsystem or pathway that their identifiers have in BiGG, VMH, KEGG or MetaCyc, so a group may be only a fragment of its pathway.

1. GTP 7,8-8,9-dihydrolase (diphosphate-forming) (rxn00300_c0), EC 3.5.4.25
   3 H2O + GTP => PPi + Formate + 3 H+ + 2,5-Diamino-6-(5'-phosphoribosylamino)-4-pyrimidineone  (cytosol)

2. 2,5-Diamino-6-hydroxy-4-(5-phosphoribosylamino)-pyrimidine 2-aminohydrolase (rxn02475_c0), EC 3.5.4.26
   H2O + H+ + 2,5-Diamino-6-(5'-phosphoribosylamino)-4-pyrimidineone => NH3 + 5-Amino-6--5-phosphoribosylaminouracil  (cytosol)

3. 5-amino-6-(5-phosphoribitylamino)uracil:NADP+ 1'-oxidoreductase (rxn02474_c0), EC 1.1.1.193
   NADPH + H+ + 5-Amino-6--5-phosphoribosylaminouracil => NADP + 5-Amino-6--5-phosphoribitylaminouracil  (cytosol)

4. pyrimidine phosphatase (rxn05039_c0), EC 3.1.3.-, 3.1.3.104
   H2O + 5-Amino-6--5-phosphoribitylaminouracil => Phosphate + 4--1-D-Ribitylamino-5-aminouracil  (cytosol)

5. 5-amino-6-(D-ribitylamino)uracil butanedionetransferase (rxn03080_c0), EC 2.5.1.78
   4--1-D-Ribitylamino-5-aminouracil + 3-4-dihydroxy-2-butanone4-phosphate => 2 H2O + Phosphate + H+ + 6-7-Dimethyl-8--1-D-ribityllumazine  (cytosol)

6. 6,7-Dimethyl-8-(1-D-ribityl)lumazine:6,7-dimethyl-8-(1-D-ribityl)lumazine 2,3-butanediyltransferase (rxn00048_c0), EC 2.5.1.9
   H+ + 2 6-7-Dimethyl-8--1-D-ribityllumazine => Riboflavin + 4--1-D-Ribitylamino-5-aminouracil  (cytosol)

7. ATP:riboflavin 5'-phosphotransferase (rxn00392_c0), EC 2.7.1.26
   ATP + Riboflavin <=> ADP + FMN + H+  (cytosol)
   Genes: ribC [lmo1329] and lmo0728

8. ATP:FMN adenylyltransferase (rxn00122_c0), EC 2.7.7.2
   ATP + FMN => PPi + FAD  (cytosol)
   Genes: ribC [lmo1329] and lmo0728

9. D-ribulose 5-phosphate formate-lyase (L-3,4-dihydroxybutan-2-one 4-phosphate-forming) (rxn05040_c0), EC 4.1.99.12
   D-Ribulose5-phosphate => Formate + H+ + 3-4-dihydroxy-2-butanone4-phosphate  (cytosol)

Genes: ribC, lmo0728